A KEGG organism pathway
Organism: Enterobacter sp. JJBC (Prokaryotes > Bacteria > Enterobacteria > Enterobacter)
Projected from a reference pathway through KEGG orthologs, so not all of it need apply to this organism.
Only part of this genome's gene assignments is listed here.

Reaction sequence 1 (genes listed for only part of it):
1. 3,4-Dihydroxyphenylacetate <=> 2-Hydroxy-5-carboxymethylmuconate semialdehyde. 3,4-Dihydroxyphenylacetate + Oxygen <=> 2-Hydroxy-5-carboxymethylmuconate semialdehyde (R03303, EC 1.13.11.15). Catalysed by 3,4-dihydroxyphenylacetate 2,3-dioxygenase: hpaD (RY075_03615).
2. 2-Hydroxy-5-carboxymethylmuconate semialdehyde <=> 5-Carboxymethyl-2-hydroxymuconate. 2-Hydroxy-5-carboxymethylmuconate semialdehyde + NAD+ + H2O <=> 5-Carboxymethyl-2-hydroxymuconate + NADH + H+ (R04418, EC 1.2.1.60). Catalysed by 5-carboxymethyl-2-hydroxymuconic-semialdehyde dehydrogenase: hpaE (RY075_03620).
3. 5-Carboxymethyl-2-hydroxymuconate => 5-Carboxy-2-oxohept-3-enedioate. Reaction R04379.
4. 5-Carboxy-2-oxohept-3-enedioate => 2-Hydroxyhepta-2,4-dienedioate. 5-Carboxy-2-oxohept-3-enedioate <=> 2-Hydroxyhepta-2,4-dienedioate + CO2 (R04380, EC 4.1.1.68). Catalysed by 5-oxopent-3-ene-1,2,5-tricarboxylate decarboxylase / 2-hydroxyhepta-2,4-diene-1,7-dioate isomerase: hpaG (RY075_03625).
5. 2-Hydroxyhepta-2,4-dienedioate <=> 2-Oxohept-3-enedioate. 2-Oxohept-3-enedioate <=> 2-Hydroxyhepta-2,4-dienedioate (R04134, EC 5.3.3.-). Catalysed by 5-oxopent-3-ene-1,2,5-tricarboxylate decarboxylase / 2-hydroxyhepta-2,4-diene-1,7-dioate isomerase: hpaG.

Further reactions:
* L-Tyrosine <=> 3-(4-Hydroxyphenyl)pyruvate. L-Tyrosine + 2-Oxoglutarate <=> 3-(4-Hydroxyphenyl)pyruvate + L-Glutamate (R00734, EC 2.6.1.57, 2.6.1.9). Catalysed by histidinol-phosphate aminotransferase: hisC (RY075_14900); aromatic-amino-acid transaminase: tyrB (RY075_01635).
* Tyramine => 4-Hydroxyphenylacetaldehyde. Tyramine + H2O + Oxygen <=> 4-Hydroxyphenylacetaldehyde + Ammonia + Hydrogen peroxide (R02382, EC 1.4.3.21). Catalysed by primary-amine oxidase: tynA (RY075_11065).
* 2-Hydroxyhepta-2,4-dienedioate => 2,4-Dihydroxyhept-2-enedioate. 2-Hydroxyhepta-2,4-dienedioate + H2O <=> 2,4-Dihydroxyhept-2-enedioate (R06897, EC 4.2.1.-). Catalysed by 2-oxo-hept-3-ene-1,7-dioate hydratase: hpaH (RY075_03605).
* 2-Oxohept-3-enedioate => 2,4-Dihydroxyhept-2-enedioate. 2-Oxohept-3-enedioate + H2O <=> 2,4-Dihydroxyhept-2-enedioate (R04132, EC 4.2.1.-). Catalysed by 2-oxo-hept-3-ene-1,7-dioate hydratase: hpaH.
* Dopamine => 3,4-Dihydroxyphenylacetaldehyde. Dopamine + H2O + Oxygen <=> 3,4-Dihydroxyphenylacetaldehyde + Ammonia + Hydrogen peroxide (R04300, EC 1.4.3.21). Catalysed by primary-amine oxidase: tynA.
* 3,4-Dihydroxyphenylethyleneglycol <=> 3,4-Dihydroxymandelaldehyde. 3,4-Dihydroxyphenylethyleneglycol + NAD+ <=> 3,4-Dihydroxymandelaldehyde + NADH + H+ (R04880, EC 1.1.1.1). Catalysed by acetaldehyde dehydrogenase / alcohol dehydrogenase: adhE (RY075_13265).

This pathway is Tyrosine metabolism - Enterobacter sp. JJBC.
KEGG pathway entj00350
Class: Metabolism > Amino acid metabolism
